47678.0 (lanl/friendlyNets): Lipopolysaccharide biosynthesis
Organism: Bacteroides caccae
19 reactions and 14 genes.
The model file names no subsystems; reactions are grouped by the subsystem or pathway that their identifiers have in BiGG, VMH, KEGG or MetaCyc, so a group may be only a fragment of its pathway.

1. phosphoenolpyruvate:D-arabinose-5-phosphate C-(1-carboxyvinyl)transferase (phosphate-hydrolysing, 2-carboxy-2-oxoethyl-forming), EC 2.5.1.55, 4.1.2.16
   H2O + Phosphoenolpyruvate + D-Arabinose5-phosphate => 3-Deoxy-D-manno-octulosonate8-phosphate + Phosphate  (cytosol)
   Genes: QQT77571.1

2. 3-Deoxy-D-manno-octulosonate-8-phosphate 8-phosphohydrolase, EC 3.1.3.45
   H2O + 3-Deoxy-D-manno-octulosonate8-phosphate => KDO + Phosphate  (cytosol)
   Genes: QQT79354.1

3. CTP:3-deoxy-D-manno-octulosonate cytidylyltransferase, EC 2.7.7.38
   CTP + KDO => CMP-KDO + PPi + H+  (cytosol)
   Genes: QQT76597.1

4. CMP-3-deoxy-D-manno-oct-2-ulosonate:(KDO)-lipid IVA 3-deoxy-D-manno-oct-2-ulosonate transferase, EC 2.4.99.13
   KDO-lipid IV(A) + CMP-KDO <=> CMP + H+ + kdo2-lipid iva  (cytosol)
   Genes: QQT78646.1

5. Endotoxin Synthesis (lauroyl transferase), EC 2.3.1.-, 2.3.1.241
   kdo2-lipid iva + Dodecanoyl-ACP => Lauroyl-KDO2-lipid IV(A) + ACP  (cytosol)
   Genes: QQT78971.1

6. Endotoxin Synthesis (myristoyl transferase), EC 2.3.1.-
   Lauroyl-KDO2-lipid IV(A) + Myristoyl-ACP => kdo2-lipid a + ACP  (cytosol)

7. CMP-3-deoxy-D-manno-oct-2-ulosonate:lipid IVA 3-deoxy-D-manno-oct-2-ulosonate transferase, EC 2.4.99.12
   CMP-KDO + Lipid IV(A) <=> CMP + H+ + KDO-lipid IV(A)  (cytosol)
   Genes: QQT78646.1

8. (R)-3-Hydroxytetradecanoly-[acyl-carrier-protein]:UDP-N-acetyl-glucosamine 3-O-(3-hydroxytetradecanoyl)transferase, EC 2.3.1.129
   UDP-N-acetylglucosamine + H+ + HMA => UDP-3-O-(beta-hydroxymyristoyl)-N-acetylglucosamine + ACP  (cytosol)
   Genes: QQT78210.1 or QQT77664.1 or QQT78232.1

9. UDP-3-O-[(3R)-3-hydroxymyristoyl]-N-acetylglucosamine amidohydrolase, EC 3.5.1.108
   UDP-3-O-(beta-hydroxymyristoyl)-N-acetylglucosamine + H2O <=> Acetate + UDP-3-O-(beta-hydroxymyristoyl)-D-glucosamine  (cytosol)
   Genes: QQT77663.1

10. (3R)-3-hydroxymyristoyl-[acyl-carrier protein]:UDP-3-O-[(3R)-3-hydroxymyristoyl]-alpha-D-glucosamine N-acetyltransferase, EC 2.3.1.191
   UDP-3-O-(beta-hydroxymyristoyl)-D-glucosamine + HMA => UDP-2,3-bis(3-hydroxytetradecanoyl)glucosamine + ACP  (cytosol)
   Genes: QQT77662.1

11. UDP-2,3-bis(3-hydroxytetradecanoyl)glucosamine:2,3-bis-(3-hydroxytetradecanoyl)-alpha-D-glucosaminyl-1-phosphate 2,3-bis(3-hydroxytetradecanoyl)-glucosaminyltransferase, EC 2.4.1.182
   UDP-2,3-bis(3-hydroxytetradecanoyl)glucosamine + Lipid X <=> UDP + Lipid A disaccharide  (cytosol)
   Genes: QQT77758.1

12. ATP:2,3,2',3'-tetrakis(3-hydroxytetradecanoyl)-D-glucosaminyl-beta-D-1,6-glucosaminyl-alpha-phosphate 4-O'-phosphotransferase, EC 2.7.1.130
   Lipid A disaccharide + ATP => Lipid IV(A) + ADP + H+  (cytosol)
   Genes: QQT79222.1

13. UDP-2,3-bis[(3R)-3-hydroxymyristoyl]-alpha-D-glucosamine 2,3-bis[(3R)-3-hydroxymyristoyl]-beta-D-glucosaminyl 1-phosphate phosphohydrolase, EC 3.6.1.54
   H2O + UDP-2,3-bis(3-hydroxytetradecanoyl)glucosamine => 2 H+ + UMP + Lipid X  (cytosol)
   Genes: QQT78014.1

14. GTP:D-glycero-alpha-D-manno-heptose 1-phosphate guanylyltransferase, EC 2.7.7.71
   1-O-phosphonato-D-glycero-alpha-D-manno-heptopyranose + GTP <=> GDP-D-alpha-D-heptose + PPi  (cytosol)
   Genes: QQT79009.1

15. D-glycero-beta-D-manno-heptose-7-phosphate aldose-ketose-isomerase, EC 5.3.1.28
   Sedoheptulose7-phosphate => D-Glycero-D-manno-heptose7-phosphate  (cytosol)

16. ATP:D-glycero-beta-D-manno-heptose 7-phosphate 1-phosphotransferase, EC 2.7.1.167
   D-Glycero-D-manno-heptose7-phosphate + ATP => D-Glycero-D-manno-heptose1-7-bisphosphate + ADP + H+  (cytosol)

17. D-glycero-beta-D-manno-heptose 1,7-bisphosphate 7-phosphohydrolase, EC 3.1.3.82
   H2O + D-Glycero-D-manno-heptose1-7-bisphosphate => D-Glycero-D-manno-heptose1-phosphate + Phosphate  (cytosol)

18. ATP:D-glycero-beta-D-manno-heptose 1-phosphate adenylyltransferase, EC 2.7.7.70
   ATP + D-Glycero-D-manno-heptose1-phosphate => ADP-D-glycero-D-manno-heptose + PPi  (cytosol)

19. ADP-D-glycero-D-manno-heptose 6-epimerase, EC 5.1.3.20
   ADP-D-glycero-D-manno-heptose => ADP-L-glycero-D-manno-heptose  (cytosol)